CoA synthesis in Helicobacter pylori CPY6081
Subsystem of AGORA2 Helicobacter pylori CPY6081, a genome-scale metabolic model of Helicobacter pylori CPY6081, version 2.01. It holds 11 reactions and 10 genes.
Reactions are grouped by the subsystem they have in other AGORA2 strains.

1. acyl-carrier protein synthase, EC 2.7.8.7
   apoprotein + CoA => acyl carrier protein + H+ + adenosine 3,5-bismonophosphate(4-)  (cytoplasm)
   Genes: AYS39_RS03595

2. 3-methyl-2-oxobutanoate hydroxymethyltransferase, EC 2.1.2.11
   3-methyl-2-oxobutanoate + H2O + 5,10-Methylenetetrahydrofolate => 2-Dehydropantoate + 5,6,7,8-Tetrahydrofolate  (cytoplasm)
   Genes: 992018.3.924.peg

3. 2 dehydropantoate 2 reductase, EC 1.1.1.169
   2-Dehydropantoate + H+ + NADPH <=> NADP+ + (R)-Pantoate  (cytoplasm)
   Genes: WP_001207787.1 or AYS39_RS04640

4. pantothenate synthase, EC 6.3.2.1
   beta-alanine + ATP + (R)-Pantoate => AMP + H+ + (R)-Pantothenate + Diphosphate  (cytoplasm)
   Genes: 992018.3.1541.peg

5. Pantothenate Kinase, EC 2.7.1.33
   ATP + (R)-Pantothenate => D-4-Phosphopantothenate + ADP + H+  (cytoplasm)
   Genes: 992018.3.818_9.peg

6. Phosphopantothenate-Cysteine Ligase, EC 6.3.2.-, 6.3.2.5
   D-4-Phosphopantothenate + ATP + L-cysteine => N-((R)-4-Phosphopantothenoyl)-L-cysteine + AMP + H+ + Diphosphate  (cytoplasm)
   Genes: AYS39_RS03765

7. Phosphopantothenoylcysteine Decarboxylase, EC 4.1.1.36
   N-((R)-4-Phosphopantothenoyl)-L-cysteine + H+ => CO2 + Pantetheine 4-phosphate  (cytoplasm)
   Genes: 992018.3.796.peg

8. Phosphopantetheine Adenylyltransferase (Ec 2.7.7.3)
   ATP + H+ + Pantetheine 4-phosphate => Dephospho-CoA + Diphosphate  (cytoplasm)
   Genes: 992018.3.1395_15.peg

9. Dephospho Coenzyme A Kinase, EC 2.7.1.24
   ATP + Dephospho-CoA => ADP + CoA + H+  (cytoplasm)
   Genes: 992018.3.786_12.peg

10. ATP:Pantothenate 4-Phosphotransferase, EC 2.7.1.33
   ATP + pantetheine <=> ADP + H+ + Pantetheine 4-phosphate  (cytoplasm)
   Genes: 992018.3.818_9.peg

11. (R)-4-Phosphopantothenate:L-Cysteine Ligase Ec:6.3.2.5
   D-4-Phosphopantothenate + CTP + L-cysteine => N-((R)-4-Phosphopantothenoyl)-L-cysteine + CMP + H+ + Diphosphate  (cytoplasm)
   Genes: 992018.3.796.peg

Genes: AYS39_RS03595, 992018.3.786_12.peg, WP_001207787.1, AYS39_RS04640, 992018.3.924.peg, 992018.3.1541.peg, 992018.3.818_9.peg, 992018.3.796.peg, AYS39_RS03765, 992018.3.1395_15.peg